De Novo Triacylglycerol Biosynthesis TG(20:2(11Z,14Z)/15:0/18:4(6Z,9Z,12Z,15Z)) (SMP0034533, PW035435)

Organism: Homo sapiens
Category: Metabolite Pathway / Metabolic

Reactions:
1. NADH + Dihydroxyacetone phosphate + Hydrogen Ion => NAD + Glycerol 3-phosphate; catalysed by Glycerol-3-phosphate dehydrogenase [NAD(+)], cytoplasmic (GPD1)
2. Eicosadienoyl-CoA + Glycerol 3-phosphate => Coenzyme A + LPA(20:2(11Z,14Z)/0:0); catalysed by Glycerol-3-phosphate acyltransferase 1, mitochondrial (GPAM)
3. Pentadecanoyl-CoA + LPA(20:2(11Z,14Z)/0:0) => Coenzyme A + PA(20:2(11Z,14Z)/15:0); catalysed by 1-acyl-sn-glycerol-3-phosphate acyltransferase alpha (AGPAT1)
4. PA(20:2(11Z,14Z)/15:0) + Water => DG(20:2(11Z,14Z)/15:0/0:0) + Phosphate; catalysed by Phosphatidate phosphatase LPIN1 (LPIN1)
5. DG(20:2(11Z,14Z)/15:0/0:0) + Stearidonoyl-CoA => Coenzyme A + TG(20:2(11Z,14Z)/15:0/18:4(6Z,9Z,12Z,15Z)); catalysed by Diacylglycerol O-acyltransferase 1 (DGAT1)

Linked pathways:
Glycolysis via Dihydroxyacetone phosphate

Proteins:
Glycerol-3-phosphate acyltransferase 1, mitochondrial (GPAM, Q9HCL2); Glycerol-3-phosphate dehydrogenase [NAD(+)], cytoplasmic (GPD1, P21695); 1-acyl-sn-glycerol-3-phosphate acyltransferase alpha (AGPAT1, Q99943); Diacylglycerol O-acyltransferase 1 (DGAT1, O75907); Phosphatidate phosphatase LPIN1 (LPIN1, Q14693)

Metabolites:
Coenzyme A; DG(20:2(11Z,14Z)/15:0/0:0); Dihydroxyacetone phosphate; Eicosadienoyl-CoA; Glycerol 3-phosphate; Hydrogen Ion; LPA(20:2(11Z,14Z)/0:0); NAD; NADH; PA(20:2(11Z,14Z)/15:0); Pentadecanoyl-CoA; Phosphate; Stearidonoyl-CoA; TG(20:2(11Z,14Z)/15:0/18:4(6Z,9Z,12Z,15Z)); Water

Summary:
A triglyceride (TG, triacylglycerol, TAG, or triacylglyceride) is an ester derived from glycerol and three fatty acids. Triglycerides are the main constituents of body fat in humans and other animals, as well as vegetable fat. They are also present in the blood to enable the bidirectional transference of adipose fat and blood glucose from the liver, and are a major component of human skin oils. (Wikipedia) De novo biosynthesis of triglycerides is also known as the phosphatidic acid pathway, and it is mainly associated with the liver and adipose tissue. All membrane-localized enzymes are coloured dark green in the image. First, dihydroxyacetone phosphate (or glycerone phosphate) from glycolysis is used by the cytosolic enzyme glycerol-3-phosphate dehydrogenase [NAD(+)] to synthesize sn-glycerol 3-phosphate. Second, the mitochondrial outer membrane enzyme glycerol-3-phosphate acyltransferase esterifies an acyl-group to the sn-1 position of sn-glycerol 3-phosphate to form 1-acyl-sn-glycerol 3-phosphate (lysophosphatidic acid or LPA). The next three steps are localized to the endoplasmic reticulum membrane. The enzyme 1-acyl-sn-glycerol-3-phosphate acyltransferase converts LPA into phosphatidic acid (1,2-diacyl-sn-glycerol 3-phosphate) by esterifying an acyl-group to the sn-2 position of the glycerol backbone. Next, magnesium-dependent phosphatidate phosphatase catalyzes the conversion of phosphatidic acid into diacylglycerol. Last, the enzyme diacylglycerol O-acyltransferase synthesizes triacylglycerol from diacylglycerol and a fatty acyl-CoA.

References:
PMID 18238778, PMID 21873652, PMID 16214399, PMID 8944226, PMID 24549054, PMID 7772607, PMID 14702039, PMID 17974005